sf301 (PaulineGHG/aucomana), a genome-scale metabolic model of an organism or community that the file does not name: subsystems with one or two reactions (part 3 of 7)

- 2-chloro-trans-dienelactone + H2O => 2-chloromaleylacetate + H+ in the cytosol. DIENELACHYDRO-RXN, encoded by (SF3908) or (SF3046).
Subsystem: 1,4-dichlorobenzene degradation

- 13-sophorosyloxydocosanoate 6',6''-diacetate + H2O => H+ + 13-[O(2')-β-D-glucopyranosyl-β-D-glucopyranosyloxy]docosanoate O(6'')-acetate + acetate in the cytosol. 13-sophorosyloxydocosanoate 6',6''-diacetate-esterase, encoded by SF0421.
- 13-[O(2')-β-D-glucopyranosyl-β-D-glucopyranosyloxy]docosanoate O(6'')-acetate + H2O => H+ + sophorosyloxydocosanoate + acetate in the cytosol. 13-[O(2')-β-D-glucopyranosyl-β-D-glucopyranosyloxy]docosanoate O(6'')-acetate-esterase, encoded by SF0421.
Subsystem: sophorosyloxydocosanoate deacetylation

- a menaquinol [cytosol] + dimethyl sulfoxide [extracellular] => a menaquinone [cytosol] + H2O [extracellular] + dimethyl sulfide [extracellular]. anaerobic dimethyl sulfoxide reductase, encoded by (SF0855) or (SF0854) or (SF0853) or (SF1610) or (SF1611) or (SF1607) or (SF1598).
Subsystem: NADH to dimethyl sulfoxide electron transfer

- a menaquinol [cytosol] + dimethyl sulfoxide [extracellular] => a menaquinone [cytosol] + H2O [extracellular] + dimethyl sulfide [extracellular]. anaerobic dimethyl sulfoxide reductase, encoded by (SF0855) or (SF0854) or (SF0853) or (SF1610) or (SF1611) or (SF1607) or (SF1598).
- a menaquinone [cytosol] + 2 H+ [cytosol] + formate [extracellular] => a menaquinol [cytosol] + CO2 [extracellular] + H+ [extracellular]. formate dehydrogenase (menaquinone), encoded by (SF1751) or (SF3968) or (SF1750) or (SF3970) or (SF3969) or (SF1749).
Subsystem: formate to dimethyl sulfoxide electron transfer

- a menaquinol [cytosol] + dimethyl sulfoxide [extracellular] => a menaquinone [cytosol] + H2O [extracellular] + dimethyl sulfide [extracellular]. anaerobic dimethyl sulfoxide reductase, encoded by (SF0855) or (SF0854) or (SF0853) or (SF1610) or (SF1611) or (SF1607) or (SF1598).
- a menaquinone [cytosol] + 2 H+ [cytosol] + H2 [extracellular] <=> a menaquinol [cytosol] + 2 H+ [extracellular]. hydrogen:menaquinone oxidoreductase, encoded by (SF3044) or (SF3043) or (SF3042) or (SF3041) or (SF0975) or (SF3037) or (SF3039) or (SF1698) or (SF1064) or (SF1794) or (SF0974) or (SF0973).
Subsystem: hydrogen to dimethyl sulfoxide electron transfer

- (R)-lactate + NAD+ <=> pyruvate + NADH + H+ in the cytosol. fermentative D-lactate dehydrogenase, encoded by (SF2218) or (SF1814).
Subsystem: PWY-8274

- (R)-lactate + NAD+ <=> pyruvate + NADH + H+ in the cytosol. fermentative D-lactate dehydrogenase, encoded by (SF2218) or (SF1814).
Subsystem: PWY-8188

- (R)-lactate + NAD+ <=> pyruvate + NADH + H+ in the cytosol. fermentative D-lactate dehydrogenase, encoded by (SF2218) or (SF1814).
- L-glutamate + NAD+ + H2O <=> 2-oxoglutarate + ammonium + NADH + H+ in the cytosol. L-Glutamate:NAD+ oxidoreductase (deaminating), encoded by predicted_UTI89_C0015_vs_AE005674.2;predicted_c0018_vs_AE005674.2.
Subsystem: L-alanine degradation II (to D-lactate)

- all-trans-octaprenyl diphosphate + 1,4-dihydroxy-2-naphthoate + H+ => demethylmenaquinol-8 + diphosphate + CO2 in the cytosol. 1,4-dihydroxy-2-naphthoate octaprenyltransferase, encoded by SF4008.
Subsystem: demethylmenaquinol-8 biosynthesis I

- dTTP + H+ + α-D-glucopyranose 1-phosphate => dTDP-α-D-glucose + diphosphate in the cytosol. glucose-1-phosphate thymidylyltransferase, encoded by (SF2102) or (SF3863) or (SF3863 and SF2102).
- dTDP-α-D-glucose => H2O + dTDP-4-dehydro-6-deoxy-α-D-glucopyranose in the cytosol. dTDP-glucose 4,6-dehydratase, encoded by (SF2104) or (SF3862).
Subsystem: dTDP-alpha-D-mycaminose biosynthesis

- dTTP + H+ + α-D-glucopyranose 1-phosphate => dTDP-α-D-glucose + diphosphate in the cytosol. glucose-1-phosphate thymidylyltransferase, encoded by (SF2102) or (SF3863) or (SF3863 and SF2102).
- dTDP-α-D-glucose => H2O + dTDP-4-dehydro-6-deoxy-α-D-glucopyranose in the cytosol. dTDP-glucose 4,6-dehydratase, encoded by (SF2104) or (SF3862).
Subsystem: dTDP-L-mycarose biosynthesis

- dTTP + H+ + α-D-glucopyranose 1-phosphate => dTDP-α-D-glucose + diphosphate in the cytosol. glucose-1-phosphate thymidylyltransferase, encoded by (SF2102) or (SF3863) or (SF3863 and SF2102).
- dTDP-α-D-glucose => H2O + dTDP-4-dehydro-6-deoxy-α-D-glucopyranose in the cytosol. dTDP-glucose 4,6-dehydratase, encoded by (SF2104) or (SF3862).
Subsystem: dTDP-D-ravidosamine and dTDP-4-acetyl-D-ravidosamine biosynthesis

- dTTP + H+ + α-D-glucopyranose 1-phosphate => dTDP-α-D-glucose + diphosphate in the cytosol. glucose-1-phosphate thymidylyltransferase, encoded by (SF2102) or (SF3863) or (SF3863 and SF2102).
- dTDP-α-D-glucose => H2O + dTDP-4-dehydro-6-deoxy-α-D-glucopyranose in the cytosol. dTDP-glucose 4,6-dehydratase, encoded by (SF2104) or (SF3862).
Subsystem: dTDP-D-forosamine biosynthesis

- dTTP + H+ + α-D-glucopyranose 1-phosphate => dTDP-α-D-glucose + diphosphate in the cytosol. glucose-1-phosphate thymidylyltransferase, encoded by (SF2102) or (SF3863) or (SF3863 and SF2102).
- dTDP-α-D-glucose => H2O + dTDP-4-dehydro-6-deoxy-α-D-glucopyranose in the cytosol. dTDP-glucose 4,6-dehydratase, encoded by (SF2104) or (SF3862).
Subsystem: dTDP-6-deoxy-alpha-D-allose biosynthesis

- dTTP + H+ + α-D-glucopyranose 1-phosphate => dTDP-α-D-glucose + diphosphate in the cytosol. glucose-1-phosphate thymidylyltransferase, encoded by (SF2102) or (SF3863) or (SF3863 and SF2102).
- dTDP-α-D-glucose => H2O + dTDP-4-dehydro-6-deoxy-α-D-glucopyranose in the cytosol. dTDP-glucose 4,6-dehydratase, encoded by (SF2104) or (SF3862).
Subsystem: dTDP-3-acetamido-3,6-dideoxy-alpha-D-glucose biosynthesis

- dTTP + H+ + α-D-glucopyranose 1-phosphate => dTDP-α-D-glucose + diphosphate in the cytosol. glucose-1-phosphate thymidylyltransferase, encoded by (SF2102) or (SF3863) or (SF3863 and SF2102).
- dTDP-α-D-glucose => H2O + dTDP-4-dehydro-6-deoxy-α-D-glucopyranose in the cytosol. dTDP-glucose 4,6-dehydratase, encoded by (SF2104) or (SF3862).
Subsystem: dTDP-L-megosamine biosynthesis

- dTTP + H+ + α-D-glucopyranose 1-phosphate => dTDP-α-D-glucose + diphosphate in the cytosol. glucose-1-phosphate thymidylyltransferase, encoded by (SF2102) or (SF3863) or (SF3863 and SF2102).
- dTDP-α-D-glucose => H2O + dTDP-4-dehydro-6-deoxy-α-D-glucopyranose in the cytosol. dTDP-glucose 4,6-dehydratase, encoded by (SF2104) or (SF3862).
Subsystem: dTDP-beta-L-digitoxose biosynthesis

- dTTP + H+ + α-D-glucopyranose 1-phosphate => dTDP-α-D-glucose + diphosphate in the cytosol. glucose-1-phosphate thymidylyltransferase, encoded by (SF2102) or (SF3863) or (SF3863 and SF2102).
- dTDP-α-D-glucose => H2O + dTDP-4-dehydro-6-deoxy-α-D-glucopyranose in the cytosol. dTDP-glucose 4,6-dehydratase, encoded by (SF2104) or (SF3862).
Subsystem: dTDP-L-olivose biosynthesis

- dTTP + H+ + α-D-glucopyranose 1-phosphate => dTDP-α-D-glucose + diphosphate in the cytosol. glucose-1-phosphate thymidylyltransferase, encoded by (SF2102) or (SF3863) or (SF3863 and SF2102).
- dTDP-α-D-glucose => H2O + dTDP-4-dehydro-6-deoxy-α-D-glucopyranose in the cytosol. dTDP-glucose 4,6-dehydratase, encoded by (SF2104) or (SF3862).
Subsystem: dTDP-3-acetamido-alpha-D-fucose biosynthesis

- dTTP + H+ + α-D-glucopyranose 1-phosphate => dTDP-α-D-glucose + diphosphate in the cytosol. glucose-1-phosphate thymidylyltransferase, encoded by (SF2102) or (SF3863) or (SF3863 and SF2102).
- dTDP-α-D-glucose => H2O + dTDP-4-dehydro-6-deoxy-α-D-glucopyranose in the cytosol. dTDP-glucose 4,6-dehydratase, encoded by (SF2104) or (SF3862).
Subsystem: dTDP-beta-L-4-epi-vancosamine biosynthesis

- dTTP + H+ + α-D-glucopyranose 1-phosphate => dTDP-α-D-glucose + diphosphate in the cytosol. glucose-1-phosphate thymidylyltransferase, encoded by (SF2102) or (SF3863) or (SF3863 and SF2102).
- dTDP-α-D-glucose => H2O + dTDP-4-dehydro-6-deoxy-α-D-glucopyranose in the cytosol. dTDP-glucose 4,6-dehydratase, encoded by (SF2104) or (SF3862).
Subsystem: dTDP-D-beta-fucofuranose biosynthesis

- dTTP + H+ + α-D-glucopyranose 1-phosphate => dTDP-α-D-glucose + diphosphate in the cytosol. glucose-1-phosphate thymidylyltransferase, encoded by (SF2102) or (SF3863) or (SF3863 and SF2102).
- dTDP-α-D-glucose => H2O + dTDP-4-dehydro-6-deoxy-α-D-glucopyranose in the cytosol. dTDP-glucose 4,6-dehydratase, encoded by (SF2104) or (SF3862).
Subsystem: dTDP-D-olivose, dTDP-D-oliose and dTDP-D-mycarose biosynthesis

- dUTP + H2O => H+ + dUMP + diphosphate in the cytosol. deoxyuridinetriphosphatase, encoded by SF3679.
- 5-hydroxy-CTP + H2O => diphosphate + H+ + 5-hydroxy-CMP in the cytosol. RXN-14188, encoded by SF1466.
Subsystem: pyrimidine deoxyribonucleotides dephosphorylation

- a (3Z)-alk-3-enoyl-CoA <=> a (2E)-2-enoyl-CoA in the cytosol. Acetylene-allene isomerase, encoded by (SF2419) or (SF3922).
Subsystem: fatty acid beta-oxidation III (unsaturated, odd number)

- a (2E)-2-enoyl-CoA + H2O => a 2,3,4-saturated (3S)-3-hydroxyacyl-CoA in the cytosol. (3S)-3-hydroxyacyl-CoA hydro-lyase, encoded by (SF2419) or (SF3922).
- a 2,3,4-saturated (3S)-3-hydroxyacyl-CoA + NAD+ => NADH + a 2,3,4-saturated 3-oxoacyl-CoA + H+ in the cytosol. (S)-3-hydroxyacyl-CoA:NAD+ oxidoreductase, encoded by (SF2419) or (SF3922).
Subsystem: methyl ketone biosynthesis (engineered)

- a (2E)-2-enoyl-CoA + H2O => a 2,3,4-saturated (3S)-3-hydroxyacyl-CoA in the cytosol. (3S)-3-hydroxyacyl-CoA hydro-lyase, encoded by (SF2419) or (SF3922).
- a 2,3,4-saturated (3R)-3-hydroxyacyl-CoA <=> a 2,3,4-saturated (3S)-3-hydroxyacyl-CoA in the cytosol. 3-hydroxybutyryl-CoA epimerase, encoded by (SF2419) or (SF3922).
Subsystem: unsaturated, even numbered fatty acid beta-oxidation

- L-serine + ATP + H+ => (L-seryl)adenylate + diphosphate in the cytosol. enterochelin synthetase, component D, encoded by (SF0498) or (SF0508) or (SF0495) or (SF0509).
Subsystem: shinorine biosynthesis

- L-serine + ATP + H+ => (L-seryl)adenylate + diphosphate in the cytosol. enterochelin synthetase, component D, encoded by (SF0498) or (SF0508) or (SF0495) or (SF0509).
- a holo-[L-seryl-carrier protein] + (L-seryl)adenylate => an L-seryl-[L-seryl-carrier protein] + AMP + H+ in the cytosol. ATP-dependent serine activating enzyme, encoded by SF0498.
Subsystem: colibactin biosynthesis

- long chain polyphosphate + H2O => long chain polyphosphate + phosphate in the cytosol. exopolyphosphatase, encoded by (SF2583) or (SF2767) or (SF2546) or (SF3852).
- ATP + long chain polyphosphate <=> ADP + long chain polyphosphate in the cytosol. polyphosphate kinase, encoded by (SF2674) or (SF2545).
Subsystem: polyphosphate metabolism

- riboflavin + ATP => H+ + FMN + ADP in the cytosol. ATP:riboflavin 5'-phosphotransferase, encoded by SF0021.
- FMN + H+ + ATP <=> FAD + diphosphate in the cytosol. ATP:FMN adenylyltransferase, encoded by SF0021.
Subsystem: flavin biosynthesis IV (mammalian)

- riboflavin + ATP => H+ + FMN + ADP in the cytosol. ATP:riboflavin 5'-phosphotransferase, encoded by SF0021.
- FMN + NAD(P)H + 2 H+ => FMNH2 + NAD(P)+ in the cytosol. FMNH2:NAD+ oxidoreductase, encoded by (SF0936) or (SF3920) or (SF1010) or (SF3747) or (SF2780).
Subsystem: 5,6-dimethylbenzimidazole biosynthesis I (aerobic)

- a menaquinone [cytosol] + 2 H+ [cytosol] + formate [extracellular] => a menaquinol [cytosol] + CO2 [extracellular] + H+ [extracellular]. formate dehydrogenase (menaquinone), encoded by (SF1751) or (SF3968) or (SF1750) or (SF3970) or (SF3969) or (SF1749).
- nitrate [cytosol] + 2 H+ [cytosol] + a menaquinol [cytosol] => nitrite [cytosol] + H2O [cytosol] + a menaquinone [cytosol] + 2 H+ [extracellular]. RXN0-3501.cp, encoded by (SF2289) or (SF2291) or (SF1228) or (SF1230) or (SF2290) or (SF1229) or (SF1227) or (SF2288) or (SF2287) or (SF2286).
Subsystem: nitrate reduction III (dissimilatory)

- a menaquinone [cytosol] + 2 H+ [cytosol] + formate [extracellular] => a menaquinol [cytosol] + CO2 [extracellular] + H+ [extracellular]. formate dehydrogenase (menaquinone), encoded by (SF1751) or (SF3968) or (SF1750) or (SF3970) or (SF3969) or (SF1749).
- H+ [extracellular] + a menaquinol [cytosol] + trimethylamine N-oxide [extracellular] => H2O [extracellular] + trimethylamine [extracellular] + a menaquinone [cytosol]. Trimethylamine-N-oxide reductase (menaquinone), encoded by SF0997.
Subsystem: formate to trimethylamine N-oxide electron transfer

- a menaquinone [cytosol] + 2 H+ [cytosol] + formate [extracellular] => a menaquinol [cytosol] + CO2 [extracellular] + H+ [extracellular]. formate dehydrogenase (menaquinone), encoded by (SF1751) or (SF3968) or (SF1750) or (SF3970) or (SF3969) or (SF1749).
- nitrite + 6 a reduced [NrfB protein] + 8 H+ => 2 H2O + 6 an oxidized [NrfB protein] + ammonium in the extracellular. ammonia:ferricytochrome-c oxidoreductase, encoded by (SF4132) or (SF4130) or (SF4131).
Subsystem: formate to nitrite electron transfer

- H2O + 2 an oxidized ferredoxin [iron-sulfur] cluster + a formylmethanofuran <=> 2 a reduced ferredoxin [iron-sulfur] cluster + a methanofuran + CO2 + H+ in the cytosol. formylmethanofuran dehydrogenase, encoded by SF1702.
Subsystem: methyl-coenzyme M oxidation to CO2

- H2O + 2 an oxidized ferredoxin [iron-sulfur] cluster + a formylmethanofuran <=> 2 a reduced ferredoxin [iron-sulfur] cluster + a methanofuran + CO2 + H+ in the cytosol. formylmethanofuran dehydrogenase, encoded by SF1702.
Subsystem: methanogenesis from H2 and CO2

- prenyl diphosphate + isopentenyl diphosphate => geranyl diphosphate + diphosphate in the cytosol. Dimethylallyl-diphosphate:isopentenyl-diphosphate, encoded by SF0358.
- geranyl diphosphate + isopentenyl diphosphate => (2E,6E)-farnesyl diphosphate + diphosphate in the cytosol. geranyltranstransferase (farnesyldiphosphate synthase), encoded by SF0358.
Subsystem: stellatic acid biosynthesis

- geranyl diphosphate + isopentenyl diphosphate => (2E,6E)-farnesyl diphosphate + diphosphate in the cytosol. geranyltranstransferase (farnesyldiphosphate synthase), encoded by SF0358.
Subsystem: methyl phomopsenoate biosynthesis

- β-D-fructofuranose + ATP => β-D-fructofuranose 6-phosphate + H+ + ADP in the cytosol. ATP:D-fructose 6-phosphotransferase, encoded by SF0330.
- D-mannitol 1-phosphate + NAD+ <=> H+ + β-D-fructofuranose 6-phosphate + NADH in the cytosol. mannitol-1-phosphate dehydrogenase, encoded by SF3634.
Subsystem: mannitol cycle

- β-D-fructofuranose + ATP => β-D-fructofuranose 6-phosphate + H+ + ADP in the cytosol. ATP:D-fructose 6-phosphotransferase, encoded by SF0330.
- D-sorbitol + NAD+ <=> keto-D-fructose + NADH + H+ in the cytosol. D-sorbitol 2-dehydrogenase, encoded by (SF2592) or (SF1447).
Subsystem: D-sorbitol degradation I

- β-D-fructofuranose + ATP => β-D-fructofuranose 6-phosphate + H+ + ADP in the cytosol. ATP:D-fructose 6-phosphotransferase, encoded by SF0330.
Subsystem: sucrose degradation VII (sucrose 3-dehydrogenase)

- L-fuculose 1-phosphate => glycerone phosphate + (S)-lactaldehyde in the cytosol. L-fuculose-1-phosphate aldolase, encoded by SF2814.
- (S)-lactaldehyde + H2O + NAD+ => (S)-lactate + NADH + 2 H+ in the cytosol. (S)-lactaldehyde:NAD+ oxidoreductase, encoded by (SF1797) or (SF3626).
Subsystem: lactate biosynthesis (archaea)

- 4-aminobutanoate + 2-oxoglutarate <=> succinate semialdehyde + L-glutamate in the cytosol. GABA transaminase, encoded by (SF1307) or (SF2689).
Subsystem: nicotine degradation I (pyridine pathway)

- 4-aminobutanoate + 2-oxoglutarate <=> succinate semialdehyde + L-glutamate in the cytosol. GABA transaminase, encoded by (SF1307) or (SF2689).
- succinate semialdehyde + NAD+ + H2O => succinate + NADH + 2 H+ in the cytosol. Succinate-semialdehyde:NAD+ oxidoreductase, encoded by SF1305.
Subsystem: 4-aminobutanoate degradation I

- 4-aminobutanoate + 2-oxoglutarate <=> succinate semialdehyde + L-glutamate in the cytosol. GABA transaminase, encoded by (SF1307) or (SF2689).
- L-glutamate + NAD+ + H2O <=> 2-oxoglutarate + ammonium + NADH + H+ in the cytosol. L-Glutamate:NAD+ oxidoreductase (deaminating), encoded by predicted_UTI89_C0015_vs_AE005674.2;predicted_c0018_vs_AE005674.2.
Subsystem: 4-aminobutanoate degradation V

- 4-aminobutanoate + 2-oxoglutarate <=> succinate semialdehyde + L-glutamate in the cytosol. GABA transaminase, encoded by (SF1307) or (SF2689).
- succinate semialdehyde + NAD(P)+ + H2O => NAD(P)H + succinate + 2 H+ in the cytosol. Succinate-semialdehyde:NAD+ oxidoreductase, encoded by SF4383.
Subsystem: 4-aminobutanoate degradation III

- 4-aminobutanoate + 2-oxoglutarate <=> succinate semialdehyde + L-glutamate in the cytosol. GABA transaminase, encoded by (SF1307) or (SF2689).
Subsystem: 4-aminobutanoate degradation II

- galactarate => 5-dehydro-4-deoxy-D-glucarate + H2O in the cytosol. D-galactarate hydro-lyase, encoded by SF3165.
Subsystem: D-galactarate degradation II

- a 5,10-methenyltetrahydrofolate + H2O <=> an N10-formyltetrahydrofolate + H+ in the cytosol. 5,10-methylene-tetrahydrofolate dehydrogenase; 5,10-methylene-tetrahydrofolate cyclohydrolase, encoded by SF0460.
- an N10-formyltetrahydrofolate + N1-(5-phospho-β-D-ribosyl)glycinamide <=> a tetrahydrofolate + N2-formyl-N1-(5-phospho-β-D-ribosyl)glycinamide + H+ in the cytosol. phosphoribosylglycinamide formyltransferase 1, encoded by (SF2544) or (SF4077).
Subsystem: tetrahydrofolate salvage from 5,10-methenyltetrahydrofolate

- GDP-α-D-mannose => GDP-4-dehydro-α-D-rhamnose + H2O in the cytosol. GDP-D-mannose dehydratase, encoded by SF2116.
Subsystem: GDP-N-formyl-alpha-D-perosamine biosynthesis

- GDP-α-D-mannose => GDP-4-dehydro-α-D-rhamnose + H2O in the cytosol. GDP-D-mannose dehydratase, encoded by SF2116.
Subsystem: GDP-D-perosamine biosynthesis

- GDP-α-D-mannose => GDP-4-dehydro-α-D-rhamnose + H2O in the cytosol. GDP-D-mannose dehydratase, encoded by SF2116.
Subsystem: GDP-D-rhamnose biosynthesis

- GDP-α-D-mannose => GDP-4-dehydro-α-D-rhamnose + H2O in the cytosol. GDP-D-mannose dehydratase, encoded by SF2116.
Subsystem: PWY-8225

- GDP-α-D-mannose => GDP-4-dehydro-α-D-rhamnose + H2O in the cytosol. GDP-D-mannose dehydratase, encoded by SF2116.
Subsystem: GDP-L-colitose biosynthesis

- GDP-α-D-mannose => GDP-4-dehydro-α-D-rhamnose + H2O in the cytosol. GDP-D-mannose dehydratase, encoded by SF2116.
Subsystem: GDP-mycosamine biosynthesis

- GDP-α-D-mannose => GDP-4-dehydro-α-D-rhamnose + H2O in the cytosol. GDP-D-mannose dehydratase, encoded by SF2116.
Subsystem: GDP-6-deoxy-D-talose biosynthesis

- D-glycerate + ATP => H+ + 2-phospho-D-glycerate + ADP in the cytosol. glycerate kinase, encoded by SF3161.
Subsystem: 2-O-alpha-mannosyl-D-glycerate degradation

- UDP-N-acetyl-α-D-glucosamine + di-trans,octa-cis-undecaprenyl phosphate => α-D-GlcNAc-PP-Und + UMP in the cytosol. UDP-N-acetylglucosamine:undecaprenylphosphate N-acetylglucosamine -1-phosphate transferase, encoded by SF3858.
- UDP-N-acetyl-α-D-glucosamine <=> UDP-N-acetyl-α-D-mannosamine in the cytosol. UDP-N-acetyl-D-glucosamine 2-epimerase, encoded by SF3860.
Subsystem: poly(glycerol phosphate) wall teichoic acid biosynthesis

- UDP-N-acetyl-α-D-glucosamine + di-trans,octa-cis-undecaprenyl phosphate => α-D-GlcNAc-PP-Und + UMP in the cytosol. UDP-N-acetylglucosamine:undecaprenylphosphate N-acetylglucosamine -1-phosphate transferase, encoded by SF3858.
- UDP-N-acetyl-α-D-glucosamine <=> UDP-N-acetyl-α-D-mannosamine in the cytosol. UDP-N-acetyl-D-glucosamine 2-epimerase, encoded by SF3860.
Subsystem: poly(3-O-beta-D-glucopyranosyl-N-acetylgalactosamine 1-phosphate) wall teichoic acid biosynthesis

- UDP-N-acetyl-α-D-glucosamine + di-trans,octa-cis-undecaprenyl phosphate => α-D-GlcNAc-PP-Und + UMP in the cytosol. UDP-N-acetylglucosamine:undecaprenylphosphate N-acetylglucosamine -1-phosphate transferase, encoded by SF3858.
Subsystem: Escherichia coli serotype O:107 O antigen biosynthesis

- UDP-N-acetyl-α-D-glucosamine + di-trans,octa-cis-undecaprenyl phosphate => α-D-GlcNAc-PP-Und + UMP in the cytosol. UDP-N-acetylglucosamine:undecaprenylphosphate N-acetylglucosamine -1-phosphate transferase, encoded by SF3858.
- UDP-N-acetyl-α-D-glucosamine <=> UDP-N-acetyl-α-D-mannosamine in the cytosol. UDP-N-acetyl-D-glucosamine 2-epimerase, encoded by SF3860.
Subsystem: Escherichia coli serotype O:85/Salmonella enterica serotype O:17 O antigen biosynthesis

- UDP-N-acetyl-α-D-glucosamine + di-trans,octa-cis-undecaprenyl phosphate => α-D-GlcNAc-PP-Und + UMP in the cytosol. UDP-N-acetylglucosamine:undecaprenylphosphate N-acetylglucosamine -1-phosphate transferase, encoded by SF3858.
Subsystem: Salmonella enterica serotype O:18 O antigen biosynthesis

- UDP-N-acetyl-α-D-glucosamine + di-trans,octa-cis-undecaprenyl phosphate => α-D-GlcNAc-PP-Und + UMP in the cytosol. UDP-N-acetylglucosamine:undecaprenylphosphate N-acetylglucosamine -1-phosphate transferase, encoded by SF3858.
Subsystem: Escherichia coli serotype O:2 O antigen biosynthesis

- UDP-N-acetyl-α-D-glucosamine + di-trans,octa-cis-undecaprenyl phosphate => α-D-GlcNAc-PP-Und + UMP in the cytosol. UDP-N-acetylglucosamine:undecaprenylphosphate N-acetylglucosamine -1-phosphate transferase, encoded by SF3858.
Subsystem: Escherichia coli serotype O:111/Salmonella enterica serotype O:35 O antigen biosynthesis

- UDP-N-acetyl-α-D-glucosamine + di-trans,octa-cis-undecaprenyl phosphate => α-D-GlcNAc-PP-Und + UMP in the cytosol. UDP-N-acetylglucosamine:undecaprenylphosphate N-acetylglucosamine -1-phosphate transferase, encoded by SF3858.
Subsystem: Salmonella enterica serotype O:13 O antigen biosynthesis

- UDP-N-acetyl-α-D-glucosamine + di-trans,octa-cis-undecaprenyl phosphate => α-D-GlcNAc-PP-Und + UMP in the cytosol. UDP-N-acetylglucosamine:undecaprenylphosphate N-acetylglucosamine -1-phosphate transferase, encoded by SF3858.
Subsystem: Salmonella enterica serotype O:6,7 O antigen biosynthesis

- UDP-N-acetyl-α-D-glucosamine + di-trans,octa-cis-undecaprenyl phosphate => α-D-GlcNAc-PP-Und + UMP in the cytosol. UDP-N-acetylglucosamine:undecaprenylphosphate N-acetylglucosamine -1-phosphate transferase, encoded by SF3858.
Subsystem: Escherichia coli serotype O:149/Shigella boydii serotype O1 O antigen biosynthesis

- UDP-N-acetyl-α-D-glucosamine + di-trans,octa-cis-undecaprenyl phosphate => α-D-GlcNAc-PP-Und + UMP in the cytosol. UDP-N-acetylglucosamine:undecaprenylphosphate N-acetylglucosamine -1-phosphate transferase, encoded by SF3858.
Subsystem: Escherichia coli serotype O:55/Salmonella enterica serotype O:50 O antigen biosynthesis

- UDP-N-acetyl-α-D-glucosamine + di-trans,octa-cis-undecaprenyl phosphate => α-D-GlcNAc-PP-Und + UMP in the cytosol. UDP-N-acetylglucosamine:undecaprenylphosphate N-acetylglucosamine -1-phosphate transferase, encoded by SF3858.
Subsystem: Escherichia coli serotype O:9a O antigen biosynthesis

- UDP-N-acetyl-α-D-glucosamine + di-trans,octa-cis-undecaprenyl phosphate => α-D-GlcNAc-PP-Und + UMP in the cytosol. UDP-N-acetylglucosamine:undecaprenylphosphate N-acetylglucosamine -1-phosphate transferase, encoded by SF3858.
Subsystem: Escherichia coli serotype O:157/Salmonella enterica serotype O:30 O antigen biosynthesis

- UDP-N-acetyl-α-D-glucosamine + di-trans,octa-cis-undecaprenyl phosphate => α-D-GlcNAc-PP-Und + UMP in the cytosol. UDP-N-acetylglucosamine:undecaprenylphosphate N-acetylglucosamine -1-phosphate transferase, encoded by SF3858.
Subsystem: Escherichia coli serotype O:169 O antigen biosynthesis

- UDP-N-acetyl-α-D-glucosamine + di-trans,octa-cis-undecaprenyl phosphate => α-D-GlcNAc-PP-Und + UMP in the cytosol. UDP-N-acetylglucosamine:undecaprenylphosphate N-acetylglucosamine -1-phosphate transferase, encoded by SF3858.
Subsystem: Escherichia coli serotype O:21/Salmonella enterica serotype O:38 O antigen biosynthesis

- UDP-N-acetyl-α-D-glucosamine + di-trans,octa-cis-undecaprenyl phosphate => α-D-GlcNAc-PP-Und + UMP in the cytosol. UDP-N-acetylglucosamine:undecaprenylphosphate N-acetylglucosamine -1-phosphate transferase, encoded by SF3858.
Subsystem: Escherichia coli serotype O:117 O antigen biosynthesis

- UDP-N-acetyl-α-D-glucosamine + di-trans,octa-cis-undecaprenyl phosphate => α-D-GlcNAc-PP-Und + UMP in the cytosol. UDP-N-acetylglucosamine:undecaprenylphosphate N-acetylglucosamine -1-phosphate transferase, encoded by SF3858.
- UDP-N-acetyl-α-D-glucosamine <=> UDP-N-acetyl-α-D-mannosamine in the cytosol. UDP-N-acetyl-D-glucosamine 2-epimerase, encoded by SF3860.
Subsystem: poly(ribitol phosphate) wall teichoic acid biosynthesis I (B. subtilis)

- UDP-N-acetyl-α-D-glucosamine + di-trans,octa-cis-undecaprenyl phosphate => α-D-GlcNAc-PP-Und + UMP in the cytosol. UDP-N-acetylglucosamine:undecaprenylphosphate N-acetylglucosamine -1-phosphate transferase, encoded by SF3858.
Subsystem: Escherichia coli serotype O:183/Shigella boydii serotype O:10 O antigen biosynthesis

- UDP-N-acetyl-α-D-glucosamine + di-trans,octa-cis-undecaprenyl phosphate => α-D-GlcNAc-PP-Und + UMP in the cytosol. UDP-N-acetylglucosamine:undecaprenylphosphate N-acetylglucosamine -1-phosphate transferase, encoded by SF3858.
Subsystem: Escherichia coli serotype O:77/Salmonella enterica serotype O:6,14 O antigen biosynthesis

- UDP-N-acetyl-α-D-glucosamine + di-trans,octa-cis-undecaprenyl phosphate => α-D-GlcNAc-PP-Und + UMP in the cytosol. UDP-N-acetylglucosamine:undecaprenylphosphate N-acetylglucosamine -1-phosphate transferase, encoded by SF3858.
- UDP-N-acetyl-α-D-glucosamine <=> UDP-N-acetyl-α-D-mannosamine in the cytosol. UDP-N-acetyl-D-glucosamine 2-epimerase, encoded by SF3860.
Subsystem: poly(ribitol phosphate) wall teichoic acid biosynthesis II (S. aureus)

- UDP-N-acetyl-α-D-glucosamine + di-trans,octa-cis-undecaprenyl phosphate => α-D-GlcNAc-PP-Und + UMP in the cytosol. UDP-N-acetylglucosamine:undecaprenylphosphate N-acetylglucosamine -1-phosphate transferase, encoded by SF3858.
Subsystem: Escherichia coli serotype O:56 O antigen biosynthesis

- UDP-N-acetyl-α-D-glucosamine + di-trans,octa-cis-undecaprenyl phosphate => α-D-GlcNAc-PP-Und + UMP in the cytosol. UDP-N-acetylglucosamine:undecaprenylphosphate N-acetylglucosamine -1-phosphate transferase, encoded by SF3858.
- UDP-N-acetyl-α-D-glucosamine <=> UDP-N-acetyl-α-D-mannosamine in the cytosol. UDP-N-acetyl-D-glucosamine 2-epimerase, encoded by SF3860.
Subsystem: Escherichia coli serotype O:1B/Salmonella enterica serotype O:42 O antigen biosynthesis

- UDP-N-acetyl-α-D-glucosamine + di-trans,octa-cis-undecaprenyl phosphate => α-D-GlcNAc-PP-Und + UMP in the cytosol. UDP-N-acetylglucosamine:undecaprenylphosphate N-acetylglucosamine -1-phosphate transferase, encoded by SF3858.
Subsystem: Escherichia coli serotype O:104 O antigen biosynthesis

- UDP-N-acetyl-α-D-glucosamine + di-trans,octa-cis-undecaprenyl phosphate => α-D-GlcNAc-PP-Und + UMP in the cytosol. UDP-N-acetylglucosamine:undecaprenylphosphate N-acetylglucosamine -1-phosphate transferase, encoded by SF3858.
Subsystem: Salmonella enterica serotype O:39 O antigen biosynthesis

- UDP-N-acetyl-α-D-glucosamine + di-trans,octa-cis-undecaprenyl phosphate => α-D-GlcNAc-PP-Und + UMP in the cytosol. UDP-N-acetylglucosamine:undecaprenylphosphate N-acetylglucosamine -1-phosphate transferase, encoded by SF3858.
Subsystem: Escherichia coli serotype O:9 O antigen biosynthesis

- UDP-N-acetyl-α-D-glucosamine + di-trans,octa-cis-undecaprenyl phosphate => α-D-GlcNAc-PP-Und + UMP in the cytosol. UDP-N-acetylglucosamine:undecaprenylphosphate N-acetylglucosamine -1-phosphate transferase, encoded by SF3858.
Subsystem: Escherichia coli serotype O:7 O antigen biosynthesis

- UDP-N-acetyl-α-D-glucosamine + di-trans,octa-cis-undecaprenyl phosphate => α-D-GlcNAc-PP-Und + UMP in the cytosol. UDP-N-acetylglucosamine:undecaprenylphosphate N-acetylglucosamine -1-phosphate transferase, encoded by SF3858.
Subsystem: Escherichia coli serotype O:71/Salmonella enterica serotype O:28ac O antigen biosynthesis

- UDP-N-acetyl-α-D-glucosamine + di-trans,octa-cis-undecaprenyl phosphate => α-D-GlcNAc-PP-Und + UMP in the cytosol. UDP-N-acetylglucosamine:undecaprenylphosphate N-acetylglucosamine -1-phosphate transferase, encoded by SF3858.
Subsystem: Escherichia coli serotype O:50 O antigen biosynthesis

- UDP-N-acetyl-α-D-glucosamine + di-trans,octa-cis-undecaprenyl phosphate => α-D-GlcNAc-PP-Und + UMP in the cytosol. UDP-N-acetylglucosamine:undecaprenylphosphate N-acetylglucosamine -1-phosphate transferase, encoded by SF3858.
Subsystem: Escherichia coli serotype O:8 O antigen biosynthesis

- UDP-N-acetyl-α-D-glucosamine + di-trans,octa-cis-undecaprenyl phosphate => α-D-GlcNAc-PP-Und + UMP in the cytosol. UDP-N-acetylglucosamine:undecaprenylphosphate N-acetylglucosamine -1-phosphate transferase, encoded by SF3858.
Subsystem: Escherichia coli serotype O:127 O antigen biosynthesis

- UDP-N-acetyl-α-D-glucosamine + di-trans,octa-cis-undecaprenyl phosphate => α-D-GlcNAc-PP-Und + UMP in the cytosol. UDP-N-acetylglucosamine:undecaprenylphosphate N-acetylglucosamine -1-phosphate transferase, encoded by SF3858.
Subsystem: Shigella boydii serotype 6 O antigen biosynthesis

- UDP-N-acetyl-α-D-glucosamine + di-trans,octa-cis-undecaprenyl phosphate => α-D-GlcNAc-PP-Und + UMP in the cytosol. UDP-N-acetylglucosamine:undecaprenylphosphate N-acetylglucosamine -1-phosphate transferase, encoded by SF3858.
Subsystem: Escherichia coli serotype O:15 O antigen biosynthesis

- UDP-N-acetyl-α-D-glucosamine + di-trans,octa-cis-undecaprenyl phosphate => α-D-GlcNAc-PP-Und + UMP in the cytosol. UDP-N-acetylglucosamine:undecaprenylphosphate N-acetylglucosamine -1-phosphate transferase, encoded by SF3858.
Subsystem: Escherichia coli serotype O:128 O antigen biosynthesis

- UDP-N-acetyl-α-D-glucosamine + di-trans,octa-cis-undecaprenyl phosphate => α-D-GlcNAc-PP-Und + UMP in the cytosol. UDP-N-acetylglucosamine:undecaprenylphosphate N-acetylglucosamine -1-phosphate transferase, encoded by SF3858.
Subsystem: Escherichia coli serotype O:152 O antigen biosynthesis

- UDP-N-acetyl-α-D-glucosamine + di-trans,octa-cis-undecaprenyl phosphate => α-D-GlcNAc-PP-Und + UMP in the cytosol. UDP-N-acetylglucosamine:undecaprenylphosphate N-acetylglucosamine -1-phosphate transferase, encoded by SF3858.
Subsystem: Escherichia coli serotype O:177 O antigen biosynthesis

- UDP-N-acetyl-α-D-glucosamine + di-trans,octa-cis-undecaprenyl phosphate => α-D-GlcNAc-PP-Und + UMP in the cytosol. UDP-N-acetylglucosamine:undecaprenylphosphate N-acetylglucosamine -1-phosphate transferase, encoded by SF3858.
Subsystem: Escherichia coli serotype O:86 O antigen biosynthesis

- UDP-N-acetyl-α-D-glucosamine + di-trans,octa-cis-undecaprenyl phosphate => α-D-GlcNAc-PP-Und + UMP in the cytosol. UDP-N-acetylglucosamine:undecaprenylphosphate N-acetylglucosamine -1-phosphate transferase, encoded by SF3858.
Subsystem: Escherichia coli serotype O:52 O antigen biosynthesis

- UDP-N-acetyl-α-D-glucosamine + di-trans,octa-cis-undecaprenyl phosphate => α-D-GlcNAc-PP-Und + UMP in the cytosol. UDP-N-acetylglucosamine:undecaprenylphosphate N-acetylglucosamine -1-phosphate transferase, encoded by SF3858.
- UDP-N-acetyl-α-D-glucosamine <=> UDP-N-acetyl-α-D-mannosamine in the cytosol. UDP-N-acetyl-D-glucosamine 2-epimerase, encoded by SF3860.
Subsystem: Salmonella enterica serotype O:54 O antigen biosynthesis

- UDP-N-acetyl-α-D-glucosamine + di-trans,octa-cis-undecaprenyl phosphate => α-D-GlcNAc-PP-Und + UMP in the cytosol. UDP-N-acetylglucosamine:undecaprenylphosphate N-acetylglucosamine -1-phosphate transferase, encoded by SF3858.
Subsystem: Escherichia coli serotype O:51/Salmonella enterica serotype O:57 O antigen biosynthesis

- UDP-N-acetyl-α-D-glucosamine + di-trans,octa-cis-undecaprenyl phosphate => α-D-GlcNAc-PP-Und + UMP in the cytosol. UDP-N-acetylglucosamine:undecaprenylphosphate N-acetylglucosamine -1-phosphate transferase, encoded by SF3858.
Subsystem: Escherichia coli serotype O:49 O antigen biosynthesis

- α-D-glucopyranose 1-phosphate + H+ + UTP <=> UDP-α-D-glucose + diphosphate in the cytosol. glucose-1-phosphate uridylyltransferase, encoded by (SF1236) or (SF2105).
- α-D-glucopyranose 1-phosphate <=> D-glucopyranose 6-phosphate in the cytosol. phosphoglucomutase, encoded by (SF3216) or (SF0605).
Subsystem: UDP-alpha-D-glucose biosynthesis I

- D-glucarate => H2O + 5-dehydro-4-deoxy-D-glucarate in the cytosol. putative glucarate dehydratase, encoded by (SF2800) or (SF2801).
Subsystem: D-glucarate degradation II

- D-glucopyranose + ATP => D-glucopyranose 6-phosphate + ADP + H+ in the cytosol. glucokinase, encoded by (SF1123) or (SF1202) or (SF2454) or (SF3258) or (SF1203) or (SF0617) or (SF1615).
- α,α-trehalose + H2O => β-D-glucopyranose + α-D-glucopyranose in the cytosol. trehalase, encoded by (SF1200) or (SF3550).
Subsystem: trehalose degradation II (cytosolic)